AGORA2 Escherichia coli C 34666: Reactions with no subsystem
Organism: Escherichia coli C 34666
39 reactions and 19 genes.

1. ATP synthase (four protons for one ATP), periplasmatic (ATPS4pp)
   ADP [cytosol] + 4 H+ [periplasm] + phosphate [cytosol] → ATP [cytosol] + H2O [cytosol] + 3 H+ [cytosol]

2. cytochrome oxidase bd (ubiquinol-8: 2 protons), periplasmatic (CYTBDpp)
   2 H+ [cytosol] + 0.5 O2 [cytosol] + Ubiquinol-8 [cytosol] → H2O [cytosol] + 2 H+ [periplasm] + Ubiquinone-8 [cytosol]

3. formate dehydrogenase (quinone-8: 2 protons), periplasmatic (FDH2pp)
   Formate [cytosol] + 3 H+ [cytosol] + Ubiquinone-8 [cytosol] → CO2 [cytosol] + 2 H+ [periplasm] + Ubiquinol-8 [cytosol]

4. FMNH2-dependent monooxygenase (FDMO), EC 1.14.14.5
   Reduced FMN + Isethionic acid + O2 → FMN + glycolaldehyde + H2O + H+ + Sulfite  (cytosol)
   Genes: ECC34666_RS18350 or WP_000055996.1

5. FMNH2-dependent monooxygenase (methanesulfonate) (FDMO2), EC 1.14.14.34, 1.14.14.5, 1.14.14.
   Reduced FMN + methanesulfonate + O2 → formaldehyde + FMN + H2O + H+ + Sulfite  (cytosol)
   Genes: ECC34666_RS18350 or WP_000055996.1

6. FMNH2-dependent monooxygenase (ethanesulfonate) (FDMO3)
   ethanesulfonate + Reduced FMN + O2 → Acetaldehyde + FMN + H2O + H+ + Sulfite  (cytosol)
   Genes: WP_000055996.1 or ECC34666_RS18350

7. FMNH2-dependent monooxygenase (butanesulfonate) (FDMO4), EC 1.14.14.5
   butanesulfonate + Reduced FMN + O2 → Butanal + FMN + H2O + H+ + Sulfite  (cytosol)
   Genes: WP_000055996.1 or ECC34666_RS18350

8. FMN-dependent monooxygenase (hexanesulfonate) (FDMO5)
   Reduced FMN + hexanesulfonate + O2 → FMN + H2O + H+ + hexanal + Sulfite  (cytosol)
   Genes: ECC34666_RS18350 or WP_000055996.1

9. FMNH2-dependent monooxygenase (sulfoacetate) (FDMO6)
   Reduced FMN + O2 + sulfoacetate → FMN + glyoxylate + H2O + H+ + Sulfite  (cytosol)
   Genes: ECC34666_RS18350 or WP_000055996.1

10. Fe2 NAD oxidoreductase (FE2DH)
   2 Fe2+ + H+ + NAD+ ⇌ 2 Fe3+ + NADH  (cytosol)
   Genes: ECC34666_RS19095

11. bio1
   0.0030965 10-Formyltetrahydrofolate + 0.0030965 2-Demethylmenaquinone 8 + 0.0030965 5-Methyltetrahydrofolate + 0.0030965 acyl carrier protein + 0.025011 Peptidoglycan polymer (n subunits) + 0.0030965 Adenosylcobalamin + 0.42793 L-alanine + 0.0030965 S-Adenosyl-L-methionine + 0.2467 L-arginine + 0.20083 L-asparagine + 0.20083 L-aspartate + 40.1102 ATP + 0.0030965 calcium(2+) + 0.0030965 Chloride + 0.010648 cardiolipin (tetraoctadecanoyl, n-C18:0) + 0.010648 cardiolipin (14-methyl-hexadecanoyl, anteiso-C17) + 0.010648 cardiolipin (15-methyl-hexadecanoyl, iso-C17) + 0.0030965 CoA + 0.0030965 Co2+ + 0.025011 core oligosaccharide lipid A + 0.084104 CTP + 0.0030965 Cu2+ + 0.076147 L-cysteine + 0.015892 dATP + 0.016149 dCTP + 0.016149 dGTP + DNA replication + 0.02504 dTDP-L-rhamnose + 0.015892 dTTP + 0.0030965 FAD + 0.0030965 Fe2+ + 0.0030965 Fe3+ + 0.21909 L-glutamine + 0.21909 L-glutamate + 0.50987 Glycine + 0.0030965 Reduced glutathione + 0.13541 GTP + 35.5403 H2O + 0.079264 L-histidine + 0.2418 L-isoleucine + 0.0030965 potassium + 0.02504 KDO(2)-lipid IV(A) with laurate + 0.37539 L-leucine + 0.28544 L-lysine + 0.1278 L-methionine + 0.0030965 magnesium + 0.0030965 Mn2+ + 0.0030965 Menaquinone 8 + 0.0030965 NAD+ + 0.0030965 NADP+ + 0.010648 phosphatidylethanolamine (dioctadecanoyl, n-C18:0) + 0.010648 Phosphatidylethanolamine (14-methyl-hexadecanoyl, anteiso-C17) + 0.010648 Phosphatidylethanolamine (15-methyl-hexadecanoyl, iso-C17) + 0.010648 Phosphatidylglycerol (dioctadecanoyl, n-C18:0) + 0.010648 Phosphatidylglycerol (14-methyl-hexadecanoyl, anteiso-C17) + 0.010648 Phosphatidylglycerol (15-methyl-hexadecanoyl, iso-C17) + 0.15452 L-phenylalanine + 0.0030965 Protoheme + 0.18435 L-proline + Protein biosynthesis + 0.0030965 Putrescine + 0.0030965 Pyridoxal 5-phosphate + 0.0030965 Ubiquinone-8 + 0.0030965 Riboflavin + RNA transcription + 0.17946 L-serine + 0.0030965 Siroheme + 0.0030965 sulfate + 0.0030965 Spermidine + 0.0030965 5,6,7,8-Tetrahydrofolate + 0.0030965 Thiamine diphosphate + 0.21107 L-threonine + 0.047202 L-tryptophan + 0.12068 L-tyrosine + 0.025011 Undecaprenyl diphosphate + 0.090832 UTP + 0.35223 L-valine + 0.0030965 Zinc → 0.025011 Peptidoglycan polymer (n-1 subunits) + 40 ADP + 0.0030965 apoprotein + Produced biomass + 0.0030965 Cobinamide + 0.0030965 5,6-Dimethylbenzimidazole + 40 H+ + 39.9969 phosphate + 0.4846 Diphosphate  (cytosol)

12. flavin reductase (NAD) (FLVRx), EC 1.5.1.36, 1.5.1.41
   H+ + NADH + Riboflavin → NAD+ + Reduced riboflavin  (cytosol)
   Genes: ECC34666_RS20510

13. frdo (FRDO), EC 1.18.1.2
   Reduced ferredoxin + NADP+ → Oxidized ferredoxin + H+ + NADPH  (cytosol)
   Genes: ECC34666_RS02705 or WP_000796320.1 or WP_001286998.1

14. hydrogen:ferredoxin oxidoreductase (HYD4), EC 1.12.7.2
   Reduced ferredoxin → Oxidized ferredoxin + Hydrogen  (cytosol)

15. hydrogenase (ubiquinone-8: 2 protons), periplasmatic (HYD1pp)
   Hydrogen [cytosol] + 2 H+ [cytosol] + Ubiquinone-8 [cytosol] → 2 H+ [periplasm] + Ubiquinol-8 [cytosol]

16. Hydrogenase (menaquinone8: 2 protons), periplasmatic (HYD2pp)
   Hydrogen [cytosol] + 2 H+ [cytosol] + Menaquinone 8 [cytosol] → 2 H+ [periplasm] + Menaquinol 8 [cytosol]

17. Cytochrome oxidase, proton pump (Menaquinol), periplasmatic (CYOmqpp)
   4 H+ [cytosol] + Menaquinol 8 [cytosol] + 0.5 O2 [cytosol] → H2O [cytosol] + 4 H+ [periplasm] + Menaquinone 8 [cytosol]

18. NADH dehydrogenase (menaquinone-8 & 0 protons) (NADH10), EC 1.6.5.3
   H+ + Menaquinone 8 + NADH → Menaquinol 8 + NAD+  (cytosol)
   Genes: WP_000211045.1 or WP_001472097.1 or ECC34666_RS16865

19. cytochrome oxidase bd (menaquinol-8: 2 protons), periplasmatic (CYTBD2pp)
   2 H+ [cytosol] + Menaquinol 8 [cytosol] + 0.5 O2 [cytosol] → H2O [cytosol] + 2 H+ [periplasm] + Menaquinone 8 [cytosol]

20. Dimethyl sulfoxide reductase (Menaquinol 8) (DMSOR1), EC 1.8.5.3
   Dimethyl sulfoxide + Menaquinol 8 → Dimethyl sulfide + H2O + Menaquinone 8  (cytosol)
   Genes: ECC34666_RS18555 and ECC34666_RS18550 and ECC34666_RS18545

21. Dimethyl sulfoxide reductase (Menaquinol), periplasmatic (DMSORmqpp)
   Dimethyl sulfoxide [periplasm] + Menaquinol 8 [cytosol] → Dimethyl sulfide [periplasm] + H2O [periplasm] + Menaquinone 8 [cytosol]

22. Ammonia-forming cytochrome c nitrite reductase, periplasmic (Menaquinol), periplasmatic (NO2rPmqpp)
   2 H+ [periplasm] + 3 Menaquinol 8 [cytosol] + Nitrite [periplasm] → 2 H2O [periplasm] + 3 Menaquinone 8 [cytosol] + Ammonium [periplasm]

23. Nitrate reductase (Menaquinol-8), periplasmatic (NO3R2pp)
   2 H+ [cytosol] + Menaquinol 8 [cytosol] + Nitrate [cytosol] → H2O [cytosol] + 2 H+ [periplasm] + Menaquinone 8 [cytosol] + Nitrite [cytosol]

24. Cytochrome c nitrite reductase (NTRIR5), EC 1.7.2.2
   6 Ferricytochrome c + 2 H2O + Ammonium ⇌ 6 Ferrocytochrome C + 8 H+ + Nitrite  (cytosol)
   Genes: ECC34666_RS01945

25. Respiratory nitrate reductase, periplasmic (Menaquinol), periplasmatic (NO3rPmqpp)
   Menaquinol 8 [cytosol] + Nitrate [periplasm] → H2O [periplasm] + Menaquinone 8 [cytosol] + Nitrite [periplasm]

26. Ammonia-forming cytochrome c nitrite reductase, periplasmic (Ubiquinol), periplasmatic (NO2rPuqpp)
   2 H+ [periplasm] + Nitrite [periplasm] + 3 Ubiquinol-8 [cytosol] → 2 H2O [periplasm] + Ammonium [periplasm] + 3 Ubiquinone-8 [cytosol]

27. Trimethylamine N-oxide reductase (menaquinol 8) (TMAOR1), EC 1.6.6.9
   H+ + Menaquinol 8 + Trimethylamine N-oxide → H2O + Menaquinone 8 + trimethylamine  (cytosol)
   Genes: ECC34666_RS18555 and ECC34666_RS18550 and ECC34666_RS18545

28. Trimethylamine N-oxide reductase menaquinol 8 (extracellular) irreversible, periplasmatic (TMAOR1epp)
   H+ [periplasm] + Menaquinol 8 [cytosol] + Trimethylamine N-oxide [periplasm] → H2O [periplasm] + Menaquinone 8 [cytosol] + trimethylamine [periplasm]

29. Trimethylamine N-oxide reductase demethylmenaquinol 8 (extracellular), periplasmatic (TMAOR2epp)
   2-Demethylmenaquinol 8 [cytosol] + H+ [periplasm] + Trimethylamine N-oxide [periplasm] ⇌ 2-Demethylmenaquinone 8 [cytosol] + H2O [periplasm] + trimethylamine [periplasm]

30. Hydrogenase (Demethylmenaquinone-8: 2 protons) (HYD3), EC 1.12.99.6
   2-Demethylmenaquinone 8 + Hydrogen → 2-Demethylmenaquinol 8  (cytosol)
   Genes: (ECC34666_RS17510 or ECC34666_RS07420) and (ECC34666_RS17515 or ECC34666_RS07405)

31. Dimethyl sulfoxide reductase (Demethylmenaquinol 8) (DMSOR2), EC 1.8.5.3
   2-Demethylmenaquinol 8 + Dimethyl sulfoxide → 2-Demethylmenaquinone 8 + Dimethyl sulfide + H2O  (cytosol)
   Genes: ECC34666_RS18545 and ECC34666_RS18550 and ECC34666_RS18555

32. NADH dehydrogenase (demethylmenaquinone-8 & 0 protons) (NADH9), EC 1.6.5.3
   2-Demethylmenaquinone 8 + H+ + NADH → 2-Demethylmenaquinol 8 + NAD+  (cytosol)
   Genes: WP_000211045.1 or WP_001472097.1 or ECC34666_RS16865

33. Dimethyl sulfoxide reductase (2-demethylmenaquinone), periplasmatic (DMSORdmqpp)
   2-Demethylmenaquinol 8 [cytosol] + Dimethyl sulfoxide [periplasm] → 2-Demethylmenaquinone 8 [cytosol] + Dimethyl sulfide [periplasm] + H2O [periplasm]

34. Trimethylamine N-oxide reductase (demethylmenaquinol 8) (TMAOR2), EC 1.6.6.9
   2-Demethylmenaquinol 8 + H+ + Trimethylamine N-oxide → 2-Demethylmenaquinone 8 + H2O + trimethylamine  (cytosol)
   Genes: ECC34666_RS18550 and ECC34666_RS18555 and ECC34666_RS18545

35. NADH dehydrogenase (ubiquinone-8 ) (NADH5), EC 1.6.5.3
   H+ + NADH + Ubiquinone-8 → NAD+ + Ubiquinol-8  (cytosol)
   Genes: WP_000211045.1 or WP_001472097.1 or ECC34666_RS16865

36. NADH dehydrogenase (ubiquinone-8 & 3.5 protons), periplasmatic (NADH6pp)
   4.5 H+ [cytosol] + NADH [cytosol] + Ubiquinone-8 [cytosol] → 3.5 H+ [periplasm] + NAD+ [cytosol] + Ubiquinol-8 [cytosol]

37. Nitrate reductase (Ubiquinol-8), periplasmatic (NO3R1pp)
   2 H+ [cytosol] + Nitrate [cytosol] + Ubiquinol-8 [cytosol] → H2O [cytosol] + 2 H+ [periplasm] + Nitrite [cytosol] + Ubiquinone-8 [cytosol]

38. Respiratory nitrate reductase, periplasmic (Ubiquinol), periplasmatic (NO3rPuqpp)
   Nitrate [periplasm] + Ubiquinol-8 [cytosol] → H2O [periplasm] + Nitrite [periplasm] + Ubiquinone-8 [cytosol]

39. sn-glycerol 3-phosphate:quinone oxidoreductase (SNG3PQOR)
   Glycerol 3-phosphate + Chinone ⇌ Dihydroxyacetone phosphate + Hydroquinone  (cytosol)
   Genes: WP_001679705.1

Genes: ECC34666_RS18555, ECC34666_RS18550, ECC34666_RS18545, ECC34666_RS18350, WP_000055996.1, ECC34666_RS19095, ECC34666_RS20510, ECC34666_RS02705, WP_000796320.1, WP_001286998.1, ECC34666_RS17510, ECC34666_RS07420, ECC34666_RS17515, ECC34666_RS07405, WP_000211045.1, WP_001472097.1, ECC34666_RS16865, ECC34666_RS01945, WP_001679705.1